Metabolic pathways - Salmonella enterica subsp. enterica serovar Typhimurium DT2 (part 8 of 10)
KEGG pathway senr01100
Organism: Salmonella enterica subsp. enterica serovar Typhimurium DT2 (Prokaryotes > Bacteria > Enterobacteria > Salmonella)
Derived from the reference map by orthology, which does not show that the pathway is active here.

Further reactions
* Dimethyl sulfide <=> Dimethyl sulfoxide. Dimethyl sulfide + Menaquinone + H2O <=> Dimethyl sulfoxide + Menaquinol (R09501, EC 1.8.5.3). Catalysed by anaerobic dimethyl sulfoxide reductase subunit A: dmsA (STMDT2_09011), STMDT2_41561; anaerobic dimethyl sulfoxide reductase subunit B: dmsB (STMDT2_09021), STMDT2_14241, dmsB (STMDT2_41571); anaerobic dimethyl sulfoxide reductase subunit C: dmsC (STMDT2_09031), dmsC (STMDT2_41581).
* L-Methionine <=> L-Methionine S-oxide. L-Methionine + Thioredoxin disulfide + H2O <=> L-Methionine S-oxide + Thioredoxin (R02025, EC 1.8.4.14). Catalysed by L-methionine (R)-S-oxide reductase: STMDT2_17671.
* Cob(I)yrinate a,c diamide <=> Adenosyl cobyrinate a,c diamide. Cob(I)yrinate a,c diamide + ATP <=> Adenosyl cobyrinate a,c diamide + Triphosphate (R05220, EC 2.5.1.17). Catalysed by cob(I)alamin adenosyltransferase: btuR.
* 1-(5'-Phosphoribosyl)-5-amino-4-imidazolecarboxamide <=> 5-Amino-4-imidazolecarboxyamide. 1-(5'-Phosphoribosyl)-5-amino-4-imidazolecarboxamide + Diphosphate <=> 5-Amino-4-imidazolecarboxyamide + 5-Phospho-alpha-D-ribose 1-diphosphate (R04378, EC 2.4.2.7). Catalysed by adenine phosphoribosyltransferase: apt.
* IMP <=> Inosine. ATP + Inosine <=> ADP + IMP (R01131, EC 2.7.1.73). Catalysed by inosine kinase: gsk.
* Hypoxanthine <=> Deoxyinosine. Deoxyinosine + Orthophosphate <=> Hypoxanthine + 2-Deoxy-D-ribose 1-phosphate (R02748, EC 2.4.2.1). Catalysed by purine-nucleoside phosphorylase: xapA; purine-nucleoside phosphorylase: deoD.
* IMP <=> Hypoxanthine. IMP + Diphosphate <=> Hypoxanthine + 5-Phospho-alpha-D-ribose 1-diphosphate (R01132, EC 2.4.2.8). Catalysed by hypoxanthine phosphoribosyltransferase: hpt.
* IMP <=> GMP. IMP + Ammonia + NADP+ <=> GMP + NADPH + H+ (R01134, EC 1.7.1.7). Catalysed by GMP reductase: guaC (STMDT2_01431).
* Dimethylallyl diphosphate <=> tRNA containing 6-isopentenyladenosine. Dimethylallyl diphosphate + tRNA adenine <=> Diphosphate + tRNA containing 6-isopentenyladenosine (R01122, EC 2.5.1.75). Catalysed by tRNA dimethylallyltransferase: miaA (STMDT2_42081).
* 3-Methyl-2-oxobutanoic acid <=> L-Valine. L-Valine + Pyruvate <=> 3-Methyl-2-oxobutanoic acid + L-Alanine (R01215, EC 2.6.1.66). Catalysed by valine--pyruvate aminotransferase: avtA (STMDT2_35491); alanine-synthesizing transaminase: STMDT2_23001.
* 2-Oxobutanoate <=> Propanoyl-CoA. 2-Oxobutanoate + CoA <=> Propanoyl-CoA + Formate (R06987, EC 2.3.1.54). Catalysed by formate C-acetyltransferase: pflB, tdcE.
* alpha-D-Glucose <=> D-Fructose (R00878, EC 5.3.1.5). Catalysed by xylose isomerase: xylA (STMDT2_35451).
* D-Fructose <=> D-Fructose 6-phosphate. ATP + D-Fructose <=> ADP + D-Fructose 6-phosphate (R00760, EC 2.7.1.4). Catalysed by fructokinase: yajF (STMDT2_03891).
* D-Fructose 1-phosphate <=> Glycerone phosphate. D-Fructose 1-phosphate <=> Glycerone phosphate + D-Glyceraldehyde (R02568, EC 4.1.2.13). Catalysed by fructose-bisphosphate aldolase, class II: fba; fructose-bisphosphate aldolase, class I: fbaB.
* D-Fructose 1-phosphate <=> D-Fructose 1,6-bisphosphate. ATP + D-Fructose 1-phosphate <=> ADP + D-Fructose 1,6-bisphosphate (R13203, EC 2.7.1.56). Catalysed by 1-phosphofructokinase: fruK (STMDT2_21821).
* D-Mannose <=> D-Mannose 6-phosphate. Protein N(pi)-phospho-L-histidine + D-Mannose <=> Protein histidine + D-Mannose 6-phosphate (R02630, EC 2.7.1.191). Catalysed by mannose PTS system EIIA component: STMDT2_05681; mannose PTS system EIIAB component: gptB (STMDT2_17501); mannose PTS system EIIC component: manY (STMDT2_17511); mannose PTS system EIID component: manZ (STMDT2_17521).
* D-Fructose <=> D-Fructose 1-phosphate. Protein N(pi)-phospho-L-histidine + D-Fructose <=> Protein histidine + D-Fructose 1-phosphate (R03232, EC 2.7.1.202). Catalysed by fructose PTS system EIIBC or EIIC component: fruA (STMDT2_21811), STMDT2_31481, STMDT2_37381.
* alpha-D-Glucose <=> beta-D-Glucose (R01602, EC 5.1.3.3). Catalysed by aldose 1-epimerase: galM, yihR.
* beta-D-Glucose <=> beta-D-Glucose 6-phosphate. ATP + beta-D-Glucose <=> ADP + beta-D-Glucose 6-phosphate (R01600, EC 2.7.1.2). Catalysed by glucokinase: glk.
* alpha-D-Glucose 6-phosphate <=> alpha-D-Glucose. Protein N(pi)-phospho-L-histidine + D-Glucose <=> Protein histidine + alpha-D-Glucose 6-phosphate (R02738, EC 2.7.1.199). Catalysed by sugar PTS system EIIA component: crr (STMDT2_23961); glucose PTS system EIICB or EIICBA component: ptsG (STMDT2_11381).
* CTP <=> CMP. CTP + H2O <=> CMP + Diphosphate (R00515, EC 3.6.1.65, 3.6.1.9, 3.6.1.-). Catalysed by nucleoside triphosphate diphosphatase: STMDT2_28541; nucleoside triphosphate pyrophosphatase: yhdE (STMDT2_32631); (d)CTP diphosphatase: STMDT2_12341.
* CMP <=> Cytosine. CMP + H2O <=> Cytosine + D-Ribose 5-phosphate (R00510, EC 3.2.2.10). Catalysed by pyrimidine/purine-5'-nucleotide nucleosidase: ygdH.
* CMP <=> Cytidine. CMP + H2O <=> Cytidine + Orthophosphate (R00511, EC 3.1.3.5, 3.1.3.-). Catalysed by 5'-nucleotidase: nagD; 5'/3'-nucleotidase: surE; pyrimidine 5'-nucleotidase: STMDT2_44041; 5'-nucleotidase / UDP-sugar diphosphatase: ushA.
* Cytidine <=> Uridine. Cytidine + H2O <=> Uridine + Ammonia (R01878, EC 3.5.4.5). Catalysed by cytidine deaminase: cdd (STMDT2_21601).
* Uridine <=> Uracil. Uridine + H2O <=> Uracil + D-Ribose (R01080, EC 3.2.2.3, 3.2.2.8). Catalysed by pyrimidine-specific ribonucleoside hydrolase: ybeK (STMDT2_06521); non-specific riboncleoside hydrolase: yaaF (STMDT2_00521).
* Uracil <=> Cytosine. Cytosine + H2O <=> Uracil + Ammonia (R00974, EC 3.5.4.1). Catalysed by cytosine/creatinine deaminase: codA (STMDT2_32261).
* Cytidine <=> Cytosine. Cytidine + H2O <=> Cytosine + D-Ribose (R02137, EC 3.2.2.8). Catalysed by pyrimidine-specific ribonucleoside hydrolase: ybeK; non-specific riboncleoside hydrolase: yaaF.
* Cytidine <=> Cytosine. Cytidine + Orthophosphate <=> Cytosine + alpha-D-Ribose 1-phosphate (R02296, EC 2.4.2.2). Catalysed by purine/pyrimidine-nucleoside phosphorylase: yaiE.
* CMP <=> Cytidine. ATP + Cytidine <=> ADP + CMP (R00513, EC 2.7.1.48). Catalysed by uridine kinase: udk (STMDT2_20961).
* CMP <=> Cytidine. UTP + Cytidine <=> UDP + CMP (R00516). Catalysed by uridine kinase: udk.
* CMP <=> Cytidine. GTP + Cytidine <=> GDP + CMP (R00517, EC 2.7.1.48). Catalysed by uridine kinase: udk.
* CMP <=> Cytidine. dATP + Cytidine <=> dADP + CMP (R01548). Catalysed by uridine kinase: udk.
* CMP <=> Cytidine. dGTP + Cytidine <=> dGDP + CMP (R02091). Catalysed by uridine kinase: udk.
* CMP <=> Cytidine. dCTP + Cytidine <=> dCDP + CMP (R02371). Catalysed by uridine kinase: udk.
* CMP <=> Cytidine. dUTP + Cytidine <=> dUDP + CMP (R02372). Catalysed by uridine kinase: udk.
* CDP <=> CMP. ATP + CMP <=> ADP + CDP (R00512, EC 2.7.4.25). Catalysed by CMP/dCMP kinase: cmk (STMDT2_09161).
* dCTP <=> dCMP. dCTP + H2O <=> dCMP + Diphosphate (R01668, EC 3.6.1.65). Catalysed by (d)CTP diphosphatase: STMDT2_12341.
* dCTP <=> dUTP. dCTP + H2O <=> dUTP + Ammonia (R02325, EC 3.5.4.13). Catalysed by dCTP deaminase: dcd (STMDT2_20951).
* dUDP <=> dUMP. ATP + dUMP <=> ADP + dUDP (R02098, EC 2.7.4.9). Catalysed by dTMP kinase: tmk.
* dUTP <=> UTP. UTP + Formate <=> dUTP + CO2 + H2O (R11635, EC 1.1.98.6). Catalysed by ribonucleoside-triphosphate reductase (formate): nrdD.
* CTP <=> dCTP. CTP + Formate <=> dCTP + CO2 + H2O (R11636, EC 1.1.98.6). Catalysed by ribonucleoside-triphosphate reductase (formate): nrdD.
* Glutaconyl-1-CoA <=> Crotonoyl-CoA. Glutaconyl-1-CoA <=> Crotonoyl-CoA + CO2 (R03028, EC 1.3.8.6, 7.2.4.5). Catalysed by carboxybiotin decarboxylase: oadB2, STMDT2_32431.
* D-Lysine <=> Cadaverine. D-Lysine <=> Cadaverine + CO2 (R12305, EC 4.1.1.116). Catalysed by D-ornithine/D-lysine decarboxylase: STMDT2_23291.
* L-Serine <=> D-Serine (R00589, EC 5.1.1.10). Catalysed by amino-acid racemase: ygeA.
* D-Serine <=> Pyruvate. D-Serine <=> Pyruvate + Ammonia (R00221, EC 4.3.1.18). Catalysed by D-serine dehydratase: dsdA (STMDT2_36881).
* L-Serine <=> Dehydroalanine. L-Serine <=> Dehydroalanine + H2O (R00590, EC 4.3.1.17). Catalysed by L-serine dehydratase: sdaA, sdaC, sdaB, tdcG.
* L-Serine <=> 5,10-Methylenetetrahydromethanopterin. L-Serine + 5,6,7,8-Tetrahydromethanopterin <=> 5,10-Methylenetetrahydromethanopterin + Glycine + H2O (R09099, EC 2.1.2.1). Catalysed by glycine hydroxymethyltransferase: glyA.
* D-Glycerate <=> 2-Hydroxy-3-oxopropanoate. D-Glycerate + NAD+ <=> 2-Hydroxy-3-oxopropanoate + NADH + H+ (R01745, EC 1.1.1.60). Catalysed by 2-hydroxy-3-oxopropionate reductase: garR (STMDT2_05151), garR (STMDT2_31411).
* D-Glycerate <=> 2-Hydroxy-3-oxopropanoate. D-Glycerate + NADP+ <=> 2-Hydroxy-3-oxopropanoate + NADPH + H+ (R01747, EC 1.1.1.60). Catalysed by 2-hydroxy-3-oxopropionate reductase: garR.
* Chitobiose <=> N-Acetyl-D-glucosamine. Chitobiose + H2O <=> 2 N-Acetyl-D-glucosamine (R00022, EC 3.2.1.52). Catalysed by beta-N-acetylhexosaminidase: nagZ (STMDT2_11441).
* Uroporphyrinogen I <=> Coproporphyrinogen I. Uroporphyrinogen I <=> Coproporphyrinogen I + 4 CO2 (R04972, EC 4.1.1.37). Catalysed by uroporphyrinogen decarboxylase: hemE.
* Heme <=> Heme O. Heme + H2O + trans,trans-Farnesyl diphosphate <=> Heme O + Diphosphate (R07411, EC 2.5.1.141). Catalysed by heme o synthase: cyoE (STMDT2_04361).
* Hydroxyproline <=> L-1-Pyrroline-3-hydroxy-5-carboxylate. Hydroxyproline + NAD+ <=> L-1-Pyrroline-3-hydroxy-5-carboxylate + NADH + H+ (R03291, EC 1.5.1.2). Catalysed by pyrroline-5-carboxylate reductase: proC.
* Hydroxyproline <=> L-1-Pyrroline-3-hydroxy-5-carboxylate. Hydroxyproline + NADP+ <=> L-1-Pyrroline-3-hydroxy-5-carboxylate + NADPH + H+ (R03293, EC 1.5.1.2). Catalysed by pyrroline-5-carboxylate reductase: proC.
* alpha-D-Ribose 1-phosphate <=> D-Ribose 5-phosphate (R01057, EC 5.4.2.2, 5.4.2.7). Catalysed by phosphoglucomutase: pgm; phosphopentomutase: deoB (STMDT2_44131).
* UMP <=> UTP. UTP + H2O <=> UMP + Diphosphate (R00662, EC 3.6.1.9, 3.6.1.-). Catalysed by nucleoside triphosphate diphosphatase: STMDT2_28541; nucleoside triphosphate pyrophosphatase: yhdE; UTP pyrophosphatase: STMDT2_31141.
* UMP <=> Uridine. UMP + H2O <=> Uridine + Orthophosphate (R00963, EC 3.1.3.5, 3.1.3.-). Catalysed by 5'-nucleotidase: nagD; 5'/3'-nucleotidase: surE; pyrimidine 5'-nucleotidase: STMDT2_44041; 5'-nucleotidase / UDP-sugar diphosphatase: ushA.
* UMP <=> Uracil. UMP + Diphosphate <=> Uracil + 5-Phospho-alpha-D-ribose 1-diphosphate (R00966, EC 2.4.2.9). Catalysed by uracil phosphoribosyltransferase: upp (STMDT2_24611).
* UMP <=> Uridine. UTP + Uridine <=> UDP + UMP (R00967). Catalysed by uridine kinase: udk.
* UMP <=> Uridine. GTP + Uridine <=> GDP + UMP (R00968, EC 2.7.1.48). Catalysed by uridine kinase: udk.
* UMP <=> Uridine. ITP + Uridine <=> IDP + UMP (R00970). Catalysed by uridine kinase: udk.
* UMP <=> Uridine. dGTP + Uridine <=> dGDP + UMP (R01880). Catalysed by uridine kinase: udk.
* UMP <=> Uridine. dTTP + Uridine <=> dTDP + UMP (R02097). Catalysed by uridine kinase: udk.
* UMP <=> Uridine. dCTP + Uridine <=> dCDP + UMP (R02327). Catalysed by uridine kinase: udk.
* UMP <=> Uridine. dUTP + Uridine <=> dUDP + UMP (R02332). Catalysed by uridine kinase: udk.
* UMP <=> Uracil. UMP + H2O <=> Uracil + D-Ribose 5-phosphate (R12955, EC 3.2.2.10). Catalysed by pyrimidine/purine-5'-nucleotide nucleosidase: ygdH.
* Riboflavin <=> FMN. FMN + H2O <=> Riboflavin + Orthophosphate (R00548, EC 3.1.3.102, 3.1.3.2). Catalysed by acid phosphatase (class A): phoN (STMDT2_41691); FMN hydrolase / 5-amino-6-(5-phospho-D-ribitylamino)uracil phosphatase: STMDT2_08431; FMN hydrolase / 5-amino-6-(5-phospho-D-ribitylamino)uracil phosphatase: yigB.
* Thiamin diphosphate <=> Thiamin monophosphate. Thiamin diphosphate + H2O <=> Thiamin monophosphate + Orthophosphate (R00615, EC 3.6.1.-). Catalysed by ribosome biogenesis GTPase / thiamine phosphate phosphatase: yjeQ.
* Thiamin diphosphate <=> Thiamin triphosphate. Thiamin diphosphate + ADP <=> Thiamin triphosphate + AMP (R11319, EC 2.7.4.3). Catalysed by adenylate kinase: adk.
* Inositol 1-phosphate <=> myo-Inositol. Inositol 1-phosphate + H2O <=> myo-Inositol + Orthophosphate (R01185, EC 3.1.3.25). Catalysed by myo-inositol-1(or 4)-monophosphatase: suhB.
* myo-Inositol <=> 2,4,6/3,5-Pentahydroxycyclohexanone. myo-Inositol + NAD+ <=> 2,4,6/3,5-Pentahydroxycyclohexanone + NADH + H+ (R01183, EC 1.1.1.18). Catalysed by myo-inositol 2-dehydrogenase / D-chiro-inositol 1-dehydrogenase: STMDT2_42721, STMDT2_42781.
* 2,4,6/3,5-Pentahydroxycyclohexanone <=> 3D-3,5/4-Trihydroxycyclohexane-1,2-dione. 2,4,6/3,5-Pentahydroxycyclohexanone <=> 3D-3,5/4-Trihydroxycyclohexane-1,2-dione + H2O (R02782, EC 4.2.1.44). Catalysed by inosose dehydratase: STMDT2_42711.
* 3D-3,5/4-Trihydroxycyclohexane-1,2-dione <=> 5-Deoxy-D-glucuronate. 3D-3,5/4-Trihydroxycyclohexane-1,2-dione + H2O <=> 5-Deoxy-D-glucuronate (R08603, EC 3.7.1.22). Catalysed by 3D-(3,5/4)-trihydroxycyclohexane-1,2-dione acylhydrolase (decyclizing): STMDT2_42771.
* 5-Deoxy-D-glucuronate <=> 2-Deoxy-5-keto-D-gluconic acid (R08503, EC 5.3.1.30). Catalysed by 5-deoxy-glucuronate isomerase: STMDT2_42681.
* Menaquinone <=> Menaquinol. Menaquinone + H+ + NADH <=> Menaquinol + NAD+ (R02964, EC 1.6.5.2). Catalysed by NAD(P)H dehydrogenase (quinone): wrbA (STMDT2_10551); NAD(P)H dehydrogenase (quinone): ytfG (STMDT2_42491).
* 2-Polyprenyl-6-methoxyphenol <=> 2-Polyprenyl-6-methoxy-1,4-benzoquinone. 2-Polyprenyl-6-methoxyphenol + Oxygen <=> 2-Polyprenyl-6-methoxy-1,4-benzoquinone + H2O (R08773, EC 1.14.13.-). Catalysed by 2-octaprenyl-6-methoxyphenol hydroxylase: visB.
* 2-Polyprenyl-6-methoxy-1,4-benzoquinone <=> 2-Polyprenyl-3-methyl-6-methoxy-1,4-benzoquinone. 2-Polyprenyl-6-methoxy-1,4-benzoquinone + S-Adenosyl-L-methionine <=> 2-Polyprenyl-3-methyl-6-methoxy-1,4-benzoquinone + S-Adenosyl-L-homocysteine (R08774). Catalysed by demethylmenaquinone methyltransferase / 2-methoxy-6-polyprenyl-1,4-benzoquinol methylase: ubiE.
* 2-Polyprenyl-3-methyl-6-methoxy-1,4-benzoquinone <=> 2-Polyprenyl-3-methyl-5-hydroxy-6-methoxy-1,4-benzoquinone. 2-Polyprenyl-3-methyl-6-methoxy-1,4-benzoquinone + Reduced acceptor + Oxygen <=> 2-Polyprenyl-3-methyl-5-hydroxy-6-methoxy-1,4-benzoquinone + Acceptor + H2O (R08775, EC 1.14.13.-). Catalysed by 3-demethoxyubiquinol 3-hydroxylase: yleB.
* Links Ubiquinol and Ubiquinone. 2 Ubiquinol + Oxygen + 4 H+ <=> 2 Ubiquinone + 2 H2O + 4 H+ (R11325, EC 7.1.1.7). Catalysed by cytochrome bd ubiquinol oxidase subunit I: STMDT2_03561, cydA (STMDT2_07231), appC (STMDT2_17121); cytochrome bd ubiquinol oxidase subunit II: STMDT2_03571, cydB (STMDT2_07241), appB (STMDT2_17131).
* Links Ubiquinol and Ubiquinone. 2 Ubiquinol + Oxygen + 8 H+ <=> 2 Ubiquinone + 2 H2O + 8 H+ (R11335, EC 7.1.1.3). Catalysed by cytochrome o ubiquinol oxidase subunit II: cyoA (STMDT2_04401); cytochrome o ubiquinol oxidase subunit I: cyoB (STMDT2_04391).
* meso-2,6-Diaminoheptanedioate <=> UDP-N-acetylmuramoyl-L-alanyl-gamma-D-glutamyl-meso-2,6-diaminopimelate. ATP + UDP-N-acetylmuramoyl-L-alanyl-D-glutamate + meso-2,6-Diaminoheptanedioate <=> ADP + Orthophosphate + UDP-N-acetylmuramoyl-L-alanyl-gamma-D-glutamyl-meso-2,6-diaminopimelate (R02788, EC 6.3.2.13). Catalysed by UDP-N-acetylmuramoyl-L-alanyl-D-glutamate--2,6-diaminopimelate ligase: murE (STMDT2_01251).
* UDP-N-acetylmuramoyl-L-alanyl-gamma-D-glutamyl-meso-2,6-diaminopimelate <=> UDP-N-acetylmuramoyl-L-alanyl-D-glutamyl-6-carboxy-L-lysyl-D-alanyl-D-alanine. ATP + UDP-N-acetylmuramoyl-L-alanyl-gamma-D-glutamyl-meso-2,6-diaminopimelate + D-Alanyl-D-alanine <=> ADP + Orthophosphate + UDP-N-acetylmuramoyl-L-alanyl-D-glutamyl-6-carboxy-L-lysyl-D-alanyl-D-alanine (R04617, EC 6.3.2.10). Catalysed by UDP-N-acetylmuramoyl-tripeptide--D-alanyl-D-alanine ligase: murF (STMDT2_01261).
* UDP-N-acetylmuramoyl-L-alanyl-D-glutamyl-6-carboxy-L-lysyl-D-alanyl-D-alanine <=> Undecaprenyl-diphospho-N-acetylmuramoyl-L-alanyl-D-glutamyl-meso-2,6-diaminopimeloyl-D-alanyl-D-alanine. UDP-N-acetylmuramoyl-L-alanyl-D-glutamyl-6-carboxy-L-lysyl-D-alanyl-D-alanine + di-trans,poly-cis-Undecaprenyl phosphate <=> UMP + Undecaprenyl-diphospho-N-acetylmuramoyl-L-alanyl-D-glutamyl-meso-2,6-diaminopimeloyl-D-alanyl-D-alanine (R05630, EC 2.7.8.13). Catalysed by phospho-N-acetylmuramoyl-pentapeptide-transferase: mraY (STMDT2_01271).
* Undecaprenyl-diphospho-N-acetylmuramoyl-L-alanyl-D-glutamyl-meso-2,6-diaminopimeloyl-D-alanyl-D-alanine <=> Undecaprenyl-diphospho-N-acetylmuramoyl-(N-acetylglucosamine)-L-alanyl-D-glutamyl-meso-2,6-diaminopimeloyl-D-alanyl-D-alanine. Undecaprenyl-diphospho-N-acetylmuramoyl-L-alanyl-D-glutamyl-meso-2,6-diaminopimeloyl-D-alanyl-D-alanine + UDP-N-acetyl-alpha-D-glucosamine <=> Undecaprenyl-diphospho-N-acetylmuramoyl-(N-acetylglucosamine)-L-alanyl-D-glutamyl-meso-2,6-diaminopimeloyl-D-alanyl-D-alanine + UDP (R05032, EC 2.4.1.227). Catalysed by UDP-N-acetylglucosamine--N-acetylmuramyl-(pentapeptide) pyrophosphoryl-undecaprenol N-acetylglucosamine transferase: murG (STMDT2_01301).
* UDP-glucose <=> D-Glucose 1-phosphate. UDP-glucose + H2O <=> UMP + D-Glucose 1-phosphate (R00287, EC 3.6.1.9). Catalysed by nucleoside triphosphate diphosphatase: STMDT2_28541.
* Sucrose <=> D-Glucose + D-Fructose. Sucrose + H2O <=> D-Fructose + D-Glucose (R00801, EC 3.2.1.20). Catalysed by alpha-glucosidase: malZ (STMDT2_03971).
* alpha,alpha-Trehalose <=> D-Glucose. alpha,alpha-Trehalose + H2O <=> 2 D-Glucose (R00010, EC 3.2.1.28). Catalysed by alpha,alpha-trehalase: treA (STMDT2_17161), treF (STMDT2_34881).
* UDP-glucose <=> alpha,alpha'-Trehalose 6-phosphate. UDP-glucose + alpha-D-Glucose 6-phosphate <=> UDP + alpha,alpha'-Trehalose 6-phosphate (R02737, EC 2.4.1.15). Catalysed by trehalose 6-phosphate synthase: otsA (STMDT2_18561).
* alpha,alpha'-Trehalose 6-phosphate <=> D-Glucose. H2O + alpha,alpha'-Trehalose 6-phosphate <=> D-Glucose + D-Glucose 6-phosphate (R00837, EC 3.2.1.93). Catalysed by trehalose-6-phosphate hydrolase: treC (STMDT2_43001).
* alpha,alpha'-Trehalose 6-phosphate <=> alpha,alpha-Trehalose. alpha,alpha'-Trehalose 6-phosphate + H2O <=> alpha,alpha-Trehalose + Orthophosphate (R02778, EC 3.1.3.12). Catalysed by trehalose 6-phosphate phosphatase: otsB (STMDT2_18571).
* UDP-glucose <=> Cellulose. UDP-glucose + Cellulose <=> UDP + Cellulose (R02889, EC 2.4.1.12). Catalysed by cellulose synthase (UDP-forming): yhjO (STMDT2_35041).
* Cellobiose <=> D-Glucose. Cellobiose + H2O <=> 2 D-Glucose (R00306, EC 3.2.1.21). Catalysed by beta-glucosidase: bglX.
* Cellodextrin <=> Cellobiose. Cellodextrin + (n-2) H2O <=> (n-2) D-Glucose + Cellobiose (R02887, EC 3.2.1.21). Catalysed by beta-glucosidase: bglX.
* beta-D-Glucoside <=> D-Glucose. beta-D-Glucoside + H2O <=> D-Glucose + ROH (R03527, EC 3.2.1.21). Catalysed by beta-glucosidase: bglX.
* D-Glucarate <=> 5-Dehydro-4-deoxy-D-glucarate. D-Glucarate <=> 5-Dehydro-4-deoxy-D-glucarate + H2O (R02752, EC 4.2.1.40). Catalysed by glucarate dehydratase: ygcX (STMDT2_28621).
* 5-Dehydro-4-deoxy-D-glucarate <=> 2-Hydroxy-3-oxopropanoate. 5-Dehydro-4-deoxy-D-glucarate <=> Pyruvate + 2-Hydroxy-3-oxopropanoate (R02754, EC 4.1.2.20). Catalysed by 2-dehydro-3-deoxyglucarate aldolase: garL.
* D-Glucarate <=> 2-Dehydro-3-deoxy-D-glucarate. D-Glucarate <=> 2-Dehydro-3-deoxy-D-glucarate + H2O (R08056, EC 4.2.1.40). Catalysed by glucarate dehydratase: ygcX.
* L-Gulonate <=> D-Fructuronate. L-Gulonate + NAD+ <=> D-Fructuronate + NADH + H+ (R10848, EC 1.1.1.380). Catalysed by L-gulonate 5-dehydrogenase: rspB (STMDT2_14331).
* 3-Dehydro-L-gulonate <=> (4R,5S)-4,5,6-Trihydroxy-2,3-dioxohexanoate. 3-Dehydro-L-gulonate + NAD+ <=> (4R,5S)-4,5,6-Trihydroxy-2,3-dioxohexanoate + NADH + H+ (R02637, EC 1.1.1.130). Catalysed by 3-dehydro-L-gulonate 2-dehydrogenase: STMDT2_35521.
* 3-Dehydro-L-gulonate <=> (4R,5S)-4,5,6-Trihydroxy-2,3-dioxohexanoate. 3-Dehydro-L-gulonate + NADP+ <=> (4R,5S)-4,5,6-Trihydroxy-2,3-dioxohexanoate + NADPH + H+ (R02639, EC 1.1.1.130). Catalysed by 3-dehydro-L-gulonate 2-dehydrogenase: STMDT2_35521.
* 3-Dehydro-L-gulonate <=> 3-Dehydro-L-gulonate 6-phosphate. 3-Dehydro-L-gulonate + ATP <=> 3-Dehydro-L-gulonate 6-phosphate + ADP (R07127, EC 2.7.1.53). Catalysed by L-xylulokinase: lyxK (STMDT2_35581).
* L-Xylulose <=> L-Xylulose 5-phosphate. ATP + L-Xylulose <=> ADP + L-Xylulose 5-phosphate (R01901, EC 2.7.1.53). Catalysed by L-xylulokinase: lyxK.
* L-Xylulose <=> L-Xylulose 1-phosphate. ATP + L-Xylulose <=> ADP + L-Xylulose 1-phosphate (R01902, EC 2.7.1.5). Catalysed by rhamnulokinase: rhaB (STMDT2_39101).
* L-Xylulose 1-phosphate <=> Glycolaldehyde. L-Xylulose 1-phosphate <=> Glycerone phosphate + Glycolaldehyde (R01785, EC 4.1.2.19). Catalysed by rhamnulose-1-phosphate aldolase: rhaD (STMDT2_39081).
* L-Arabinose <=> L-Ribulose (R01761, EC 5.3.1.4). Catalysed by L-arabinose isomerase: araA (STMDT2_01041).
* O-Succinyl-L-homoserine <=> 2-Oxobutanoate. O-Succinyl-L-homoserine + H2O <=> 2-Oxobutanoate + Succinate + Ammonia (R00999, EC 2.5.1.48). Catalysed by cystathionine gamma-synthase: metB.
* O-Succinyl-L-homoserine <=> L-Homocysteine. O-Succinyl-L-homoserine + Hydrogen sulfide <=> L-Homocysteine + Succinate (R01288, EC 2.5.1.48). Catalysed by cystathionine gamma-synthase: metB.
* Indolepyruvate <=> Indole-3-acetaldehyde. Indolepyruvate <=> Indole-3-acetaldehyde + CO2 (R01974, EC 4.1.1.74). Catalysed by indolepyruvate decarboxylase: STMDT2_23731.
* 3,4-Dihydroxyphenylacetaldehyde <=> 3,4-Dihydroxyphenylacetate. 3,4-Dihydroxyphenylacetaldehyde + NAD+ + H2O <=> 3,4-Dihydroxyphenylacetate + NADH + H+ (R03300, EC 1.2.1.39). Catalysed by phenylacetaldehyde dehydrogenase: STMDT2_30231.
* 3-Hydroxyanthranilate <=> Cinnavalininate. 2 3-Hydroxyanthranilate + 4 Oxygen <=> Cinnavalininate + 2 Superoxide + 2 Hydrogen peroxide + 2 H+ (R02670, EC 1.11.1.21, 1.11.1.6). Catalysed by catalase: katE (STMDT2_12511); catalase-peroxidase: katG.
* Nicotinate D-ribonucleotide <=> Nicotinate. Nicotinate D-ribonucleotide + Diphosphate + ADP + Orthophosphate <=> Nicotinate + 5-Phospho-alpha-D-ribose 1-diphosphate + ATP + H2O + H+ (R01724, EC 6.3.4.21). Catalysed by nicotinate phosphoribosyltransferase: pncB (STMDT2_09401).
* Nicotinate <=> Nicotinamide. Nicotinamide + H2O <=> Nicotinate + Ammonia (R01268, EC 3.5.1.19). Catalysed by nicotinamidase/pyrazinamidase: nam (STMDT2_12261).
* Nicotinate D-ribonucleotide <=> Deamino-NAD+. Deamino-NAD+ + H2O <=> AMP + Nicotinate D-ribonucleotide (R03004, EC 3.6.1.22, 3.6.1.9). Catalysed by NAD+ diphosphatase: yjaD (STMDT2_40191); nucleoside triphosphate diphosphatase: STMDT2_28541.
* Nicotinate D-ribonucleotide <=> Nicotinate D-ribonucleoside. Nicotinate D-ribonucleotide + H2O <=> Nicotinate D-ribonucleoside + Orthophosphate (R03346, EC 3.1.3.5). Catalysed by 5'-nucleotidase: nagD; 5'/3'-nucleotidase: surE; 5'-nucleotidase / UDP-sugar diphosphatase: ushA.
* Nicotinate D-ribonucleoside <=> Nicotinate. Nicotinate D-ribonucleoside + Orthophosphate <=> Nicotinate + alpha-D-Ribose 1-phosphate + H+ (R02295, EC 2.4.2.1). Catalysed by purine-nucleoside phosphorylase: xapA; purine-nucleoside phosphorylase: deoD.
* NAD+ <=> NADP+. ATP + NAD+ <=> ADP + NADP+ (R00104, EC 2.7.1.23). Catalysed by NAD+ kinase: yfjB (STMDT2_26301).
* NAD+ <=> NADP+. NADPH + NAD+ <=> NADP+ + NADH (R00112, EC 1.6.1.1). Catalysed by NAD(P) transhydrogenase: udhA (STMDT2_39891).
* NAD+ <=> Nicotinamide. NAD+ + Histone N6-acetyl-L-lysine + H2O <=> Nicotinamide + Histone-L-lysine + O-Acetyl-ADP-ribose + H+ (R10633, EC 2.3.1.286). Catalysed by NAD-dependent protein deacetylase/lipoamidase: cobB (STMDT2_11561).
* NAD+ <=> Nicotinamide. NAD+ + Protein N6-acetyl-L-lysine + H2O <=> Nicotinamide + Protein lysine + O-Acetyl-ADP-ribose + H+ (R10634, EC 2.3.1.286). Catalysed by NAD-dependent protein deacetylase/lipoamidase: cobB.
* NAD+ <=> NADP+. NADPH + NAD+ + H+ <=> NADP+ + NADH + H+ (R13176, EC 7.1.1.1). Catalysed by proton-translocating NAD(P)+ transhydrogenase subunit alpha: pntA (STMDT2_14061); proton-translocating NAD(P)+ transhydrogenase subunit beta: pntB (STMDT2_14071).
* dGDP <=> dGTP. dGTP + Pyruvate <=> dGDP + Phosphoenolpyruvate (R01858, EC 2.7.1.40). Catalysed by pyruvate kinase: pykF, pykA.
* dGDP <=> dGMP. ATP + dGMP <=> ADP + dGDP (R02090, EC 2.7.4.8). Catalysed by guanylate kinase: gmk.
* dCDP <=> dCMP. ATP + dCMP <=> ADP + dCDP (R01665, EC 2.7.4.25). Catalysed by CMP/dCMP kinase: cmk.
* 2-(alpha-D-Mannosyl)-3-phosphoglycerate <=> 2-O-(alpha-D-Mannosyl)-D-glycerate. 2-(alpha-D-Mannosyl)-3-phosphoglycerate + H2O <=> 2-O-(alpha-D-Mannosyl)-D-glycerate + Orthophosphate (R05790, EC 3.1.3.70). Catalysed by mannosyl-3-phosphoglycerate phosphatase: mngB (STMDT2_19091).
* L-Alanine <=> D-Alanine (R00401, EC 5.1.1.1). Catalysed by alanine racemase: alr (STMDT2_17221), alr (STMDT2_40971).
* Formate <=> CO2. Formate + NAD+ <=> H+ + CO2 + NADH (R00519, EC 1.17.1.9). Catalysed by formate dehydrogenase major subunit: STMDT2_38981, STMDT2_38991; formate dehydrogenase iron-sulfur subunit: fdoH (STMDT2_38971); formate dehydrogenase subunit gamma: fdoI (STMDT2_38961).
* L-Citrulline <=> L-Arginine. L-Arginine + H2O <=> L-Citrulline + Ammonia (R00552, EC 3.5.3.6). Catalysed by arginine deiminase: STMDT2_43131.
* L-Arginine <=> D-Arginine (R00567, EC 5.1.1.10). Catalysed by amino-acid racemase: ygeA.
* Indole <=> L-Tryptophan. L-Serine + Indole <=> L-Tryptophan + H2O (R00674, EC 4.2.1.20). Catalysed by tryptophan synthase alpha chain: trpA; tryptophan synthase beta chain: trpB.
* 3-Dehydroshikimate <=> Shikimate. Shikimate + NAD+ <=> 3-Dehydroshikimate + NADH + H+ (R06847, EC 1.1.1.282). Catalysed by quinate/shikimate dehydrogenase: aroE.
* Pyridoxal phosphate <=> Pyridoxamine phosphate. Pyridoxamine phosphate + H2O + Oxygen <=> Pyridoxal phosphate + Ammonia + Hydrogen peroxide (R00277, EC 1.4.3.5). Catalysed by pyridoxamine 5'-phosphate oxidase: pdxH.
* Pyridoxamine phosphate <=> Pyridoxamine. ATP + Pyridoxamine <=> ADP + Pyridoxamine phosphate (R02493, EC 2.7.1.35). Catalysed by pyridoxine kinase: pdxY, pdxK.
* D-Glucono-1,5-lactone <=> D-Glucose. D-Glucose + Ubiquinone <=> D-Glucono-1,5-lactone + Ubiquinol (R06620, EC 1.1.5.2). Catalysed by quinoprotein glucose dehydrogenase: gcd (STMDT2_01711).
* D-Gluconic acid <=> 6-Phospho-D-gluconate. ATP + D-Gluconic acid <=> ADP + 6-Phospho-D-gluconate (R01737, EC 2.7.1.12). Catalysed by gluconokinase: gntK (STMDT2_34281), idnK (STMDT2_43311).
* 2-Dehydro-3-deoxy-D-gluconate <=> (4S)-4,6-Dihydroxy-2,5-dioxohexanoate. 2-Dehydro-3-deoxy-D-gluconate + NAD+ <=> (4S)-4,6-Dihydroxy-2,5-dioxohexanoate + NADH + H+ (R01542, EC 1.1.1.127). Catalysed by 2-dehydro-3-deoxy-D-gluconate 5-dehydrogenase: kduD (STMDT2_29161).
* O-Phospho-L-serine <=> L-Cysteine. O-Phospho-L-serine + Hydrogen sulfide <=> L-Cysteine + Orthophosphate (R07274, EC 2.5.1.47). Catalysed by cysteine synthase: cysK.
* Thiamine <=> Thiamin monophosphate. ATP + Thiamine <=> ADP + Thiamin monophosphate (R02134, EC 2.7.1.89). Catalysed by thiamine kinase: STMDT2_11431.
* Thymine <=> Thymidine. Thymidine + Orthophosphate <=> Thymine + 2-Deoxy-D-ribose 1-phosphate (R01570, EC 2.4.2.2, 2.4.2.4). Catalysed by thymidine phosphorylase: deoA (STMDT2_44121); purine/pyrimidine-nucleoside phosphorylase: yaiE.
* Thymidine <=> dTMP. ATP + Thymidine <=> ADP + dTMP (R01567, EC 2.7.1.21). Catalysed by thymidine kinase: tdk (STMDT2_16741).
* dTTP <=> dTMP. dTTP + H2O <=> dTMP + Diphosphate (R11323, EC 3.6.1.9, 3.6.1.-). Catalysed by nucleoside triphosphate diphosphatase: STMDT2_28541; nucleoside triphosphate pyrophosphatase: yhdE.
